Fatty acid elongation (odd-chain) in Homo sapiens
Subsystem of Generic genome-scale metabolic model of Homo sapiens (QuantitativeBiology/ai-hackathon-humangem), a genome-scale metabolic model of Homo sapiens. It holds 12 reactions and 15 genes.

1. very-long-chain 3-oxoacyl-CoA synthase (heptadecanoyl-CoA), EC 2.3.1.199
   H+ + heptadecanoyl-CoA + malonyl-CoA => 3-oxononadecanoyl-CoA + CO2 + CoA  (cytosol)
   Genes: ELOVL5 or ELOVL1 or ELOVL4 or ELOVL3 or ELOVL7 or ELOVL6 or ELOVL2
   Evidence: PMID 10479480
   MetaNetX MNXR158475

2. hydroxysteroid 17-beta dehydrogenase (3-oxononadecanoyl-CoA), EC 1.1.1.330
   3-oxononadecanoyl-CoA + H+ + NADPH => 3-hydroxynonadecanoyl-CoA + NADP+  (cytosol)
   Genes: HSD17B12
   Evidence: PMID 10479480
   MetaNetX MNXR158476

3. very-long-chain (3R)-3-hydroxyacyl-CoA dehydratase (3-hydroxynonadecanoyl-CoA), EC 4.2.1.134
   3-hydroxynonadecanoyl-CoA => (2E)-nonadecenoyl-CoA + H2O  (cytosol)
   Genes: HACD3 or HIGD2A or HACD1 or HACD4 or HACD2
   Evidence: PMID 10479480

4. very-long-chain enoyl-CoA reductase ((2E)-nonadecenoyl-CoA), EC 1.3.1.93
   (2E)-nonadecenoyl-CoA + H+ + NADPH => NADP+ + nonadecanoyl-CoA  (cytosol)
   Genes: TECR or TECRL
   Evidence: PMID 10479480

5. very-long-chain 3-oxoacyl-CoA synthase (malonyl-CoA), EC 2.3.1.199
   H+ + malonyl-CoA + nonadecanoyl-CoA => 3-oxoheneicosanoyl-CoA + CO2 + CoA  (cytosol)
   Genes: ELOVL5 or ELOVL1 or ELOVL4 or ELOVL3 or ELOVL7 or ELOVL6 or ELOVL2
   Evidence: PMID 10479480
   MetaNetX MNXR158479

6. hydroxysteroid 17-beta dehydrogenase (3-oxoheneicosanoyl-CoA), EC 1.1.1.330
   3-oxoheneicosanoyl-CoA + H+ + NADPH => 3-hydroxyheneicosanoyl-CoA + NADP+  (cytosol)
   Genes: HSD17B12
   Evidence: PMID 10479480
   MetaNetX MNXR158480

7. very-long-chain (3R)-3-hydroxyacyl-CoA dehydratase (3-hydroxyheneicosanoyl-CoA), EC 4.2.1.134
   3-hydroxyheneicosanoyl-CoA => (2E)-heneicosenoyl-CoA + H2O  (cytosol)
   Genes: HACD3 or HIGD2A or HACD1 or HACD4 or HACD2
   Evidence: PMID 10479480
   MetaNetX MNXR158481

8. very-long-chain enoyl-CoA reductase ((2E)-heneicosenoyl-CoA), EC 1.3.1.93
   (2E)-heneicosenoyl-CoA + H+ + NADPH => heneicosanoyl-CoA + NADP+  (cytosol)
   Genes: TECR or TECRL
   Evidence: PMID 10479480
   MetaNetX MNXR158482

9. very-long-chain 3-oxoacyl-CoA synthase (heneicosanoyl-CoA), EC 2.3.1.199
   H+ + heneicosanoyl-CoA + malonyl-CoA => 3-oxotricosanoyl-CoA + CO2 + CoA  (cytosol)
   Genes: ELOVL5 or ELOVL1 or ELOVL4 or ELOVL3 or ELOVL7 or ELOVL6 or ELOVL2
   Evidence: PMID 10479480
   MetaNetX MNXR158483

10. hydroxysteroid 17-beta dehydrogenase (3-oxotricosanoyl-CoA), EC 1.1.1.330
   3-oxotricosanoyl-CoA + H+ + NADPH => 3-hydroxytricosanoyl-CoA + NADP+  (cytosol)
   Genes: HSD17B12
   Evidence: PMID 10479480

11. very-long-chain (3R)-3-hydroxyacyl-CoA dehydratase (3-hydroxytricosanoyl-CoA), EC 4.2.1.134
   3-hydroxytricosanoyl-CoA => (2E)-tricosenoyl-CoA + H2O  (cytosol)
   Genes: HACD3 or HACD1 or HACD4 or HACD2
   Evidence: PMID 10479480

12. trans-2,3-enoyl-CoA reductase ((2E)-tricosenoyl-CoA), EC 1.3.1.93
   (2E)-tricosenoyl-CoA + H+ + NADPH => NADP+ + tricosanoyl-CoA  (cytosol)
   Genes: TECR
   Evidence: PMID 10479480
   MetaNetX MNXR158486

Genes: ELOVL5, ELOVL1, ELOVL4, ELOVL3, ELOVL7, ELOVL6, ELOVL2, HSD17B12, HACD3, HIGD2A, HACD1, HACD4, HACD2, TECR, TECRL